beta-Alanine metabolism in Halogeometricum borinquense (strain ATCC 700274 / DSM 11551 / JCM 10706 / PR3)
Subsystem of Path2Models BMID000000141897, a genome-scale metabolic model of Halogeometricum borinquense (strain ATCC 700274 / DSM 11551 / JCM 10706 / PR3). It holds 6 reactions and 7 genes.
The model assigns no subsystems; reactions are grouped by the KEGG pathway of their KEGG reaction, so a group may be only a fragment of its pathway. Arrows are two-way because the pipeline did not curate directions.

- H2O + 4-ammoniobutanal + NAD(+) <-> 2 H(+) + NADH(2-) + 4-aminobutanoate in the intracellular. 4-aminobutanal:NAD+ 1-oxidoreductase (EC 1.2.1.-, 1.2.1.19, 1.2.1.3), encoded by HBOR_RS09905 [Hbor_20540] or HBOR_RS18380 [Hbor_36330] or HBOR_RS17430 [Hbor_38310].
- H2O + 3-ammoniopropanal + NAD(+) <-> 2 H(+) + NADH(2-) + beta-alanine zwitterion in the intracellular. 3-aminopropanal:NAD+ oxidoreductase (EC 1.2.1.-, 1.2.1.19, 1.2.1.3, 1.2.1.5, 1.2.1.8), encoded by HBOR_RS09905 [Hbor_20540] or HBOR_RS18380 [Hbor_36330] or HBOR_RS17430 [Hbor_38310].
- 3-oxopropanoate + L-glutamate <-> beta-alanine zwitterion + 2-oxoglutarate in the intracellular. beta-alanine:2-oxoglutarate aminotransferase (EC 2.6.1.19, 2.6.1.55), encoded by HBOR_RS06675 [Hbor_13830] or MetaCyc_GCNS_1382_MONOMER.
- 3-oxopropanoate + L-alanine zwitterion <-> beta-alanine zwitterion + pyruvate in the intracellular. L-Alanine:3-oxopropanoate aminotransferase (EC 2.6.1.18), encoded by HBOR_RS06675 [Hbor_13830].
- H(+) + diphosphate(3-) + AMP + (R)-pantothenate <-> beta-alanine zwitterion + ATP + (R)-pantoate in the intracellular. (R)-Pantoate:beta-alanine ligase (AMP-forming) (EC 6.3.2.1), encoded by MetaCyc_GCNS_2542_MONOMER.
- H(+) + propionyl-CoA(4-) + FAD <-> H(+) + FADH2 + acryloyl-CoA(4-) in the intracellular. Propanoyl-CoA:(acceptor) 2,3-oxidoreductase (EC 1.3.8.7, 1.3.99.3), encoded by HBOR_RS18755 [Hbor_37130].